Cell Envelope Biosynthesis in an organism or community that the file does not name
Subsystem of ML_bin_33_pep (JianfengLiu1/Biohydrogen_GEMs_iMeta), a genome-scale metabolic model of an organism or community that the file does not name. It holds 19 reactions and 16 genes.
The model file names no subsystems; reactions are grouped by the subsystem or pathway that their identifiers have in BiGG, VMH, KEGG or MetaCyc, so a group may be only a fragment of its pathway.

- 2 D-Alanine + ATP ⇌ ADP + D-Alanyl-D-alanine + H+ + Phosphate in the cytosol. D-alanine-D-alanine ligase (reversible) (EC 6.3.2.4), encoded by ML_bin_33_GM001183. Rhea 11224, 11225; KEGG R01150; MetaNetX MNXR95678.
- D-Alanyl-D-alanine + ATP + UDP-N-acetylmuramoyl-L-alanyl-D-gamma-glutamyl-meso-2,6-diaminopimelate → ADP + H+ + Phosphate + UDP-N-acetylmuramoyl-L-alanyl-D-glutamyl-meso-2,6-diaminopimeloyl-D-alanyl-D-alanine in the cytosol. UDP-N-acetylmuramoyl-L-alanyl-D-glutamyl-meso-2,6-diaminopimeloyl-D-alanyl-D-alanine synthetase (EC 6.3.2.10), encoded by ML_bin_33_GM000689. MetaNetX MNXR105094.
- Undecaprenyl phosphate + UDP-N-acetylmuramoyl-L-alanyl-D-glutamyl-meso-2,6-diaminopimeloyl-D-alanyl-D-alanine → Undecaprenyl-diphospho-N-acetylmuramoyl-L-alanyl-D-glutamyl-meso-2,6-diaminopimeloyl-D-alanyl-D-alanine + UMP in the cytosol. Phospho-N-acetylmuramoyl-pentapeptide-transferase (meso-2,6-diaminopimelate) (EC 2.7.8.13), encoded by ML_bin_33_GM001008. MetaNetX MNXR102373.
- UDP-N-acetyl-D-glucosamine + Undecaprenyl-diphospho-N-acetylmuramoyl-L-alanyl-D-glutamyl-meso-2,6-diaminopimeloyl-D-alanyl-D-alanine → H+ + Undecaprenyl-diphospho-N-acetylmuramoyl-(N-acetylglucosamine)-L-ala-D-glu-meso-2,6-diaminopimeloyl-D-ala-D-ala + UDP in the cytosol. UDP-N-acetylglucosamine-N-acetylmuramyl-(pentapeptide)pyrophosphoryl-undecaprenol N-acetylglucosamine transferase (EC 2.4.1.227), encoded by ML_bin_33_GM001011. Rhea 31227, 31228; KEGG R05032, R06174; MetaNetX MNXR139325.
- Dodecanoyl-CoA (n-C12:0CoA) + H2O → CoA + Dodecanoate (n-C12:0) + H+ in the cytosol. Fatty-acid-CoA thioesterase (dodecanoate) (EC 3.1.2.2), no gene assigned. MetaNetX MNXR99128.
- Acyl carrier protein + ATP + Dodecanoate (n-C12:0) → AMP + Dodecanoyl-ACP (n-C12:0ACP) + Diphosphate in the cytosol. Acyl-[acyl-carrier-protein] synthetase  (n-C12:0) (EC 6.2.1.), no gene assigned. MetaNetX MNXR95146.
- Dodecanoyl-ACP (n-C12:0ACP) + H2O → Acyl carrier protein + Dodecanoate (n-C12:0) + H+ in the cytosol. Fatty-acyl-ACP hydrolase (EC 3.1.2.21), encoded by ML_bin_33_GM002070. MetaNetX MNXR99087.
- Acyl carrier protein + ATP + Tetradecenoate (n-C14:1) → AMP + Diphosphate + Cis-tetradec-7-enoyl-[acyl-carrier protein] (n-C14:1) in the cytosol. Acyl-[acyl-carrier-protein] synthetase  (n-C14:1) (EC 6.2.1.20), no gene assigned. MetaNetX MNXR95141.
- H2O + Cis-tetradec-7-enoyl-[acyl-carrier protein] (n-C14:1) → Acyl carrier protein + H+ + Tetradecenoate (n-C14:1) in the cytosol. Fatty-acyl-ACP hydrolase (EC 3.1.2.14), encoded by ML_bin_33_GM002070. MetaNetX MNXR99093.
- D-Fructose 6-phosphate + L-Glutamine → D-Glucosamine 6-phosphate + L-Glutamate in the cytosol. Glutamine-fructose-6-phosphate transaminase (EC 2.6.1.16), encoded by ML_bin_33_GM001882. MetaNetX MNXR100107.
- D-Glutamate ⇌ L-Glutamate in the cytosol. Glutamate racemase (EC 5.1.1.3), encoded by ML_bin_33_GM001739. Rhea 12813, 12814; KEGG R00260; MetaNetX MNXR100288.
- Phosphoenolpyruvate + UDP-N-acetyl-D-glucosamine → Phosphate + UDP-N-acetyl-3-O-(1-carboxyvinyl)-D-glucosamine in the cytosol. UDP-N-acetylglucosamine 1-carboxyvinyltransferase (EC 2.5.1.7), encoded by ML_bin_33_GM000822. Rhea 18681, 18682; KEGG R00660; MetaNetX MNXR105032.
- H+ + NADPH + UDP-N-acetyl-3-O-(1-carboxyvinyl)-D-glucosamine → NADP+ + UDP-N-acetylmuramate in the cytosol. UDP-N-acetylenolpyruvoylglucosamine reductase (EC 1.3.1.98), encoded by ML_bin_33_GM000058 or ML_bin_33_GM001498. Rhea 12248, 12249; KEGG R03192; MetaNetX MNXR141027.
- L-Alanine + ATP + UDP-N-acetylmuramate → ADP + H+ + Phosphate + UDP-N-acetylmuramoyl-L-alanine in the cytosol. UDP-N-acetylmuramoyl-L-alanine synthetase (EC 6.3.2.8), encoded by ML_bin_33_GM000472 or ML_bin_33_GM001012. Rhea 23372, 23373; KEGG R03193; MetaNetX MNXR141024.
- ATP + D-Glutamate + UDP-N-acetylmuramoyl-L-alanine → ADP + H+ + Phosphate + UDP-N-acetylmuramoyl-L-alanyl-D-glutamate in the cytosol. UDP-N-acetylmuramoyl-L-alanyl-D-glutamate synthetase (EC 6.3.2.9), encoded by ML_bin_33_GM001009. Rhea 16429, 16430; KEGG R02783; MetaNetX MNXR105038.
- Meso-2,6-Diaminoheptanedioate + ATP + UDP-N-acetylmuramoyl-L-alanyl-D-glutamate → ADP + H+ + Phosphate + UDP-N-acetylmuramoyl-L-alanyl-D-gamma-glutamyl-meso-2,6-diaminopimelate in the cytosol. UDP-N-acetylmuramoyl-L-alanyl-D-glutamyl-meso-2,6-diaminopimelate synthetase (EC 6.3.2.13), encoded by ML_bin_33_GM001007. MetaNetX MNXR105013.
- H2O + Undecaprenyl diphosphate → H+ + Phosphate + Undecaprenyl phosphate in the cytosol. Undecaprenyl-diphosphatase, no gene assigned. Rhea 17069, 17070; MetaNetX MNXR105042.
- GDP-D-mannose + H2O → GMP + 2 H+ + D-Mannose 1-phosphate in the cytosol. GDP-mannose phyrophosphatase (EC 3.6.1.-, 3.6.1.21), no gene assigned. Rhea 27978, 27979; KEGG R00881; MetaNetX MNXR100092.
- GDP + H+ + D-Mannose 1-phosphate → GDP-D-mannose + Phosphate in the cytosol. Mannose-1-phosphate guanylyltransferase (GDP) (EC 2.7.7.22), encoded by ML_bin_33_GM000798 or ML_bin_33_GM001867. Rhea 12905, 12906; KEGG R00883; MetaNetX MNXR101376.